AGORA2 Mycobacterium abscessus M94: Sulfur metabolism
Organism: Mycobacterium abscessus M94
9 reactions and 22 genes.
Reactions are grouped by the subsystem they have in other AGORA2 strains.

- Menaquinol 8 + Phosphoadenosine phosphosulfate -> 2 H+ + Menaquinone 8 + adenosine 3,5-bismonophosphate(4-) + Sulfite in the cytoplasm. Adenosine phosphosulfate reductase (Menaquinol) (EC 1.8.4.8), encoded by 1158135.4.1549_12.peg.
- AMP + FAD + 2 H+ + Sulfite <-> 5-adenylyl sulfate(2-) + FADH2 in the cytoplasm. AMP,sulfite:(FAD) oxidoreductase (EC 1.8.99.2), encoded by S7W_RS11450 and S7W_RS11430. MetaNetX MNXR85785.
- 3 Oxidized ferredoxin + 3 H2O + Hydrogen sulfide <-> 3 Reduced ferredoxin + 2 H+ + Sulfite in the cytoplasm. Sulfite reductase (ferredoxin) (EC 1.8.7.1), encoded by S7W_RS16765. MetaNetX MNXR84814.
- 5 H+ + 3 NADPH + Sulfite -> 3 H2O + Hydrogen sulfide + 3 NADP+ in the cytoplasm. sulfite reductase (NADPH2) (EC 1.8.1.2), encoded by 1158135.4.1548_16.peg or 1158135.4.2254_15.peg or 1158135.4.2260_15.peg or 1158135.4.4599_15.peg.
- ATP + GTP + H2O + sulfate -> 5-adenylyl sulfate(2-) + GDP + phosphate + Diphosphate in the cytoplasm. Sulfate adenyltransferase (EC 2.7.7.4), encoded by (S7W_RS22900 or S7W_RS16755 or S7W_RS01260) and (S7W_RS01265 or S7W_RS22895 or S7W_RS16750). MetaNetX MNXR69878.
- 2-Oxoglutarate + O2 + Taurine -> Aminoacetaldehyde + CO2 + H+ + Sulfite + Succinate in the cytoplasm. Taurine dioxygenase (EC 1.14.11.17), encoded by S7W_RS18210 or S7W_RS22765. MetaNetX MNXR69939.
- Reduced FMN + O2 + Taurine -> Aminoacetaldehyde + FMN + H2O + H+ + Sulfite in the cytoplasm. FMN-dependent monooxygenase taurine, encoded by S7W_RS22195. MetaNetX MNXR82821.
- H2O + Phosphoadenosine phosphosulfate + Reduced thioredoxin -> AMP + 2 H+ + phosphate + Sulfite + Oxidized thioredoxin in the cytoplasm. AMP,sulfite:thioredoxin-disulfide oxidoreductase(adenosine-5-phosphosulfate-forming) (EC 1.8.4.10), encoded by S7W_RS16760 and S7W_RS16760. MetaNetX MNXR81713.
- H+ + NADPH + Oxidized thioredoxin <-> NADP+ + Reduced thioredoxin in the cytoplasm. Thioredoxin reductase (EC 1.8.1.9), encoded by S7W_RS13230 or S7W_RS13235 or S7W_RS16655 or S7W_RS16660. MetaNetX MNXR84310.

Genes: S7W_RS11450, S7W_RS11430, 1158135.4.1549_12.peg, S7W_RS16765, S7W_RS16760, S7W_RS22900, S7W_RS16755, S7W_RS01260, S7W_RS01265, S7W_RS22895, S7W_RS16750, 1158135.4.1548_16.peg, 1158135.4.2254_15.peg, 1158135.4.2260_15.peg, 1158135.4.4599_15.peg, S7W_RS18210, S7W_RS22765, S7W_RS22195, S7W_RS13230, S7W_RS13235, S7W_RS16655, S7W_RS16660